MetaCyc:neoxanthin biosynthesis in an organism or community that the file does not name
Subsystem of Model Exported from COBRA Toolbox (emilpaulitz/PCM), a genome-scale metabolic model of an organism or community that the file does not name. It holds 6 reactions and 2 genes.

1. violaxanthin-neoxanthin isomerase (epoxide-opening) (R06948), EC 5.3.99.9
   Violaxanthin + 0.447799 prot_standard → neoxanthin  (chloroplast)

2. violaxanthin-neoxanthin isomerase (epoxide-opening) (reversible) (R06948_REV), EC 5.3.99.9
   neoxanthin + 0.447799 prot_standard → Violaxanthin  (chloroplast)

3. rxn04758 (R06949_EXP_1), EC 1.14.15.24
   neoxanthin + 8.47593 prot_G00957 → 9'-cis-Neoxanthin  (chloroplast)
   Genes: ATTsu_0_4G32830

4. R06949 (reversible) (R06949_REV_EXP_1), EC 1.14.15.24
   9'-cis-Neoxanthin + 8.47593 prot_G00957 → neoxanthin  (chloroplast)
   Genes: ATTsu_0_4G32830

5. rxn04758 (R06949_EXP_2), EC 1.14.15.24
   neoxanthin + 0.413343 prot_G01292 → 9'-cis-Neoxanthin  (chloroplast)
   Genes: ATTsu_0_5G51550

6. R06949 (reversible) (R06949_REV_EXP_2), EC 1.14.15.24
   9'-cis-Neoxanthin + 0.413343 prot_G01292 → neoxanthin  (chloroplast)
   Genes: ATTsu_0_5G51550